Reactions with no subsystem in Borreliella burgdorferi
Subsystem of 139.96 (emmamglass/Bacterial_Pathogens_GENRE_Database), a genome-scale metabolic model of Borreliella burgdorferi. It holds 106 reactions and 49 genes.
Identifiers like bbur:L144_02700 are KEGG genes, often of other species, which seem to stand in for this genome's matching genes.

reaction | equation | compartment | EC | gene rule | PMID
(Deoxyribonucleotide)n:5'-phospho-(deoxyribonucleotide)m ligase (AMP-forming, NMN-forming) | DNA 5'-phosphate + NAD <=> Nicotinamide ribonucleotide + DNA + AMP | cytosol | 6.5.1.2 | bbur:L144_02700 or rum:CK1_05510 | -
(Deoxyribonucleotide)n:5'-phospho-(deoxyribonucleotide)m ligase (AMP-forming) | DNA 5'-phosphate + ATP <=> PPi + AMP + DNA | cytosol | 6.5.1.1 | mgos:DIU38_006105 | -
2-dehydro-L-idonate:NADP+ 5-oxidoreductase | 2-Dehydro-D-galactonate + NADP <=> 2,5-diketo-D-gluconate + NADPH + H+ | cytosol | 1.1.1.274 | asg:FB03_06435 | -
ATP:adenylylsulfate 3'-phosphotransferase | Adenylylselenate + ATP <=> 3'-Phosphoadenylylselenate + ADP + H+ | cytosol | 2.7.1.25 | bic:LMTR13_03575 or rop:ROP_09870 or abq:ABAZ39_06030 or aar:Acear_2132 | -
Glucose 6-Phosphate Dehydrogenase (G6P-A) | 6-O-phosphonato-alpha-D-glucopyranose + NADP <=> NADPH + H+ + 6-phospho-D-glucono-1-5-lactone | cytosol | 1.1.1.49 | bbj:BbuJD1_0636 | -
L-lysine:[tRNA(Ile2)]-cytidine34 ligase (AMP-forming) | [tRNA(Ile2)]-cytidine34 + L-Lysine + ATP <=> [tRNA(Ile2)]-lysidine34 + H2O + PPi + AMP | cytosol | 6.3.4.19 | bbu:BB_0788 | -
diphosphate:D-fructose-6-phosphate 1-phosphotransferase | D-fructose-6-phosphate + PPi => D-fructose-1,6-bisphosphate + ADP + Phosphate | cytosol | 2.7.1.90 | bbn:BbuN40_0020 | -
tRNA-guanine:queuine tRNA-ribosyltransferase | Base Q + tRNA guanine <=> tRNA queuine + Guanine | cytosol | 2.4.2.29 | psf:PSE_3210 or bbn:BbuN40_0809 | -
Atp R Mevalonate 5 Phosphotransferase | 2 Mevalonic acid + 9 ATP => 9 5-phosphomevalonate + 9 ADP + 11 H+ | cytosol | - | bbz:BbuZS7_0708 | -
N-Acetylmuramoyl-Ala amidohydrolase | N-Acetylmuramoyl-Ala + H2O <=> N-Acetyl-D-muramoate + L-Alanine | cytosol | 3.5.1.28 | hhw:NCTC503_02334 or aar:Acear_1587 or bbur:L144_03060 or bbur:L144_03270 | -
Protein Synthesis C | 0.031 L-Cystine + 1.527 L-Glutamate + 0.044 Glycine + 1.153 L-Alanine + 5.7e-05 L-Lysine + 0.414 L-Aspartate + 0.096 L-Arginine + 0.612 L-Serine + 0.123 L-Methionine + 0.004 L-Tryptophan + 0.313 L-Phenylalanine + 0.244 L-Tyrosine + 1.509 L-Leucine + 0.091 L-Histidine + 0.762 L-Proline + 0.249 L-Valine + 0.175 L-Threonine + 0.464 L-Isoleucine <=> Protein | cytosol | - | - | -
protein synthesis reaction | 4.2 ATP + 0.05 L-Lysyl-tRNA + 0.13 L-Alanyl-tRNA + 0.07 L-Leucyl-tRNA + 0.03 L-Arginyl-tRNA + 0.04 Gln-tRNA(Gln) + 0.2 Glycyl-tRNA(Gly) + 0.02 L-Methionyl-tRNA + 0.04 L-Seryl-tRNA(Ser) + 0.08 L-Valyl-tRNA(Val) + 0.04 L-Prolyl-tRNA(Pro) + 0.02 L-Tyrosyl-tRNA(Tyr) + 0.04 L-Aspartyl-tRNA(Asp) + 0.04 L-Glutamyl-tRNA-Glu + 0.01 L-Histidyl-tRNA(His) + 0.05 L-Threonyl-tRNA(Thr) + 0.02 L-Cysteinyl-tRNA(Cys) + 0.05 L-Isoleucyl-tRNA(Ile) + 0.04 Asn-tRNA(Asn) + 0.02 L-Phenylalanyl-tRNA(Phe) + 0.01 L-Tryptophanyl-tRNA(Trp) <=> 0.0988 Protein + 0.04 tRNA(Gln) + 4.2 ADP + 4.2 Phosphate + 0.02 tRNA(Tyr) + 0.13 tRNA(Ala) + 0.03 tRNA(Arg) + 0.04 tRNA(Asn) + 0.04 tRNA(Asp) + 0.02 tRNA(Cys) + 0.04 tRNA-Glu + 0.2 tRNA(Gly) + 0.01 tRNA(His) + 0.05 tRNA(Ile) + 0.07 tRNA(Leu) + 0.05 tRNA(Lys) + 0.02 tRNA(Met) + 0.02 tRNA(Phe) + 0.04 tRNA(Pro) + 0.04 tRNA(Ser) + 0.05 tRNA(Thr) + 0.01 tRNA(Trp) + 0.08 tRNA(Val) | cytosol | - | - | -
rxn05787 | Protein <=> L-Glutamyl-tRNA-Glu | cytosol | - | - | -
L Glutamate Trna Glu Ligase Amp Forming | 33 ATP + 26 L-Glutamate + 12 tRNA-Glu <=> 22 PPi + 43 AMP + 39 H+ + 6 L-Glutamyl-tRNA-Glu | cytosol | - | - | -
Glutamyl-tRNA synthetase, mitochondrial | ATP + L-Glutamate <=> PPi + AMP + L-Glutamyl-tRNA-Glu | cytosol | - | - | -
Protein synthesis (B. subtilis) | 0.4928 L-Glutamate + 0.7723 Glycine + 0.5051 L-Alanine + 0.6114 L-Lysine + 0.2801 L-Aspartate + 0.3653 L-Arginine + 0.4928 L-Glutamine + 0.4091 L-Serine + 0.2145 L-Methionine + 0.1028 L-Tryptophan + 0.3329 L-Phenylalanine + 0.2097 L-Tyrosine + 0.1073 L-Cysteine + 0.6555 L-Leucine + 0.1546 L-Histidine + 0.3041 L-Proline + 0.2801 L-Asparagine + 0.5807 L-Valine + 0.3526 L-Threonine + 0.5107 L-Isoleucine <=> Protein | cytosol | - | - | -
aminopeptidase (met-ala) | L-met-L-ala + H2O <=> L-Alanine + L-Methionine | cytosol | - | - | -
Ornithine Ketoacid Aminotransferase | Pyruvate + Ornithine <=> L-Alanine + L-Glutamate5-semialdehyde | cytosol | 2.6.1.13 | - | -
Protein biosynthesis | 0.5 L-Alanine + 0.25 L-Arginine + 0.5 L-Asparagine + 0.5 L-Aspartate + 0.05 L-Cysteine + 0.25 L-Glutamine + 0.5 L-Glutamate + 0.5 Glycine + 0.05 L-Histidine + 0.5 L-Isoleucine + 0.5 L-Leucine + 0.5 L-Lysine + 0.25 L-Methionine + 0.5 L-Phenylalanine + 0.25 L-Proline + 0.5 L-Serine + 0.5 L-Threonine + 0.05 L-Tryptophan + 0.25 L-Tyrosine + 0.5 L-Valine + H2O + 20 ATP => Protein biosynthesis + 20 ADP + 20 Phosphate | cytosol | - | - | -
Biomass Reaction | 0.4 Protein biosynthesis + 0.15 RNA transcription + 0.05 DNA replication + 0.05 Lipid + 0.2 Cofactor Pool + 20 H2O + 20 ATP => Biomass + 20 ADP + 20 Phosphate | cytosol | - | - | -
rxn45871_c | L-Glutamate5-semialdehyde + ADP + Phosphate => ATP + NADPH + L-Glutamate + H+ | cytosol | - | - | -
rxn40941_c | ATP + L-Glutamate + Histamine => ADP + Phosphate + H+ | cytosol | 6.3.2.18 | - | -
Glutamate Synthase | Glutamine + NADPH + 2-Oxoglutarate + H+ <=> NADP + 2 L-Glutamate | cytosol | 1.4.1.13 | - | -
Aminotransferase | L-Methionine + 3MOP <=> L-Isoleucine + 4-methylthio 2-oxobutyrate | cytosol | - | - | -
Valine--Isoleucine Aminotransferase | 3MOP + L-Valine <=> 3-Methyl-2-oxobutanoate + L-Isoleucine | cytosol | 2.6.1.32 | - | -
Aminotransferase | 4-methylthio 2-oxobutyrate + L-Tryptophan => p-hydroxyphenylpyruvate + L-Methionine | cytosol | - | - | -
3'(2'),5'-BISPHOSPHATE-NUCLEOTIDASE-RXN | Adenosine 3-5-bisphosphate + H2O => Phosphate + AMP | cytosol | 3.1.3.7 | dat:HRM2_10850 or kst:KSMBR1_2007 or bbu:BB_0619 | -
Monocarboxylic acid amide amidohydrolase | Monocarboxylic acid amide + H2O <=> Carboxylic acid + NH3 | cytosol | 3.5.1.4 | lagg:B0E33_10030 | -
2-Acylglycerol Acylhydrolase | 2-Glyceride + H2O <=> Glycerol + Carboxylic acid + H+ | cytosol | 3.1.1.23 | msq:BKP64_17560 | -
Acylphosphatase | H2O + 1,3-Bisphospho-D-glycerate => Phosphate + H+ + 3-Phosphoglycerate | cytosol | 3.6.1.7 | bbu:BB_B01 | -
Atp:L-Selenomethione S-Adenosyltransferase | H2O + ATP + Selenomethionine <=> Se-Adenosylselenomethionine + Phosphate + PPi + H+ | cytosol | 2.5.1.6 | bbu:BB_0376 | -
Pled | 2 GTP <=> 2 PPi + 2 H+ + cdiGMP | cytosol | 2.7.7.65 | ade:Adeh_1368 or acp:A2cp1_2585 or hahe:ENC22_03535 | -
Phosphodiesterase (Misleading) | cdiGMP + H2O <=> 5'-Phosphoguanylyl(3'->5')guanosine + H+ | cytosol | 3.1.4.52 | amac:MASE_09290 or scot:HBA18_16695 or kna:B0W47_00965 or salh:HMF8227_02526 | -
ATP:N-acetyl-D-glucosamine 1-phosphotransferase | ATP + N-Acetyl-beta-D-glucosamine <=> 2-acetamido-2-deoxy-1-O-phosphonato-alpha-D-glucopyranose + ADP + H+ | cytosol | 2.7.1.162 | rva:Rvan_3095 | -
CTP,CTP,ATP:tRNA cytidylyl,cytidylyl,adenylyltransferase | tRNA precursor + ATP + 2 CTP <=> tRNA with a 3' CCA end + 3 PPi | cytosol | 2.7.7.72 | bbj:BbuJD1_0706 | -
ATP:tRNA adenylyltransferase | tRNA with a 3' CC + ATP <=> PPi + H+ + tRNA with a 3' CCA end | cytosol | 2.7.7.72 | bbj:BbuJD1_0706 | -
CTP:tRNA cytidylyltransferase | CTP + tRNA precursor <=> tRNA with a 3' cytidine + PPi | cytosol | 2.7.7.72 | bbj:BbuJD1_0706 | -
CTP:tRNA cytidylyltransferase | CTP + tRNA with a 3' cytidine <=> tRNA with a 3' CC + PPi + H+ | cytosol | 2.7.7.72 | bbj:BbuJD1_0706 | -
[enzyme]-S-sulfanylcysteine:tRNA-uridine sulfurtransferase(ATP-hydrolysing) | tRNA uridine + C15812 + ATP <=> C15811 + tRNA containing s2U + PPi + AMP | cytosol | 2.8.1.4 | bbu:BB_0682 | -
tRNA uridine 5-carboxymethylaminomethyl modification | Glycine + 5-Formyltetrahydrofolate + AH2 + tRNA containing s2U <=> Tetrahydrofolate + A + tRNA containing cnm5s2U + H2O | cytosol | - | top:TOPB45_0592 or bbj:BbuJD1_0178 or plc:PAD_277 or hmr:Hipma_0089 or bbu:BB_0179 or lmal:LM596_00325 | -
5,6,7,8-Tetrahydrofolate:NADP+ oxidoreductase | NADP + Tetrahydrofolate => NADPH + 3 H+ + Folate | cytosol | 1.5.1.3 | - | -
Cofactor Pool | 0.005 BIOT + 0.005 Folate + 0.005 ABEE + 0.005 Na+ + 0.005 Ca2+ + 0.005 Cl- + 0.005 PAN + 0.005 Pyridoxol + 0.005 Nicotinamide + 0.005 Riboflavin + 0.005 Thiamin + 0.005 Co2+ + 0.005 Mn2+ + 0.005 Mg + 0.005 Fe2+ + 0.005 K+ + 0.005 Acetyl-CoA + 0.0005 CoA + 0.0005 FAD + 0.005 NAD + 0.005 NADH + 0.005 NADP + 0.005 NADPH + 0.005 ATP + 0.005 ADP + 0.5 Phosphate + 0.005 PPi + 0.005 GTP + 0.005 GDP => Cofactor Pool | cytosol | - | - | -
Hydrogen-selenide:(acceptor) oxidoreductase | 3 H2O + Selenide + 3 A <=> 2 H+ + Selenite + 3 AH2 | cytosol | 1.8.99.1 | - | -
tRNA containing 5-carboxymethylaminomethyl-2-thiouridine:oxygenoxidoreductase | tRNA containing cnm5s2U + H2O + O2 <=> H2O2 + Glyoxalate + tRNA containing 5-aminomethyl-2-thiouridine | cytosol | 1.5.3.- | cbla:CBLAS_1276 | -
ASPAROXO-RXN | Glyoxalate + L-Asparagine <=> Glycine + 2-Oxosuccinamate | cytosol | 2.6.1.- | - | -
Threonine dehydrogenase | H2O + NAD + L-Threonine <=> NADH + Acetate + Glycine + 2 H+ | cytosol | - | - | -
rxn00277 | Glycine <=> HCN | cytosol | - | - | -
rxn04467 | Glycine <=> alpha-Amino acid + H+ | cytosol | - | - | -
rxn47551_c | H2O + DIPEPTIDES <=> 2 alpha-Amino acid | cytosol | 3.4.13.17 | - | -
rxn00349 | L-Aspartate <=> alpha-Amino acid | cytosol | - | - | -
S-adenosyl-L-methionine:tRNA 5-methylaminomethyl-2-thiouridinemethyltransferase | tRNA containing 5-aminomethyl-2-thiouridine + S-Adenosyl-L-methionine <=> tRNA containing 5-methylaminomethyl-2-thiouridylate + S-Adenosyl-homocysteine + H+ | cytosol | 2.1.1.61 | cbla:CBLAS_1276 | -
S-adenosyl-L-methionine:rRNA (guanine-N2-)-methyltransferase | rRNA + S-Adenosyl-L-methionine <=> rRNA containing N2-methylguanine + S-Adenosyl-homocysteine | cytosol | 2.1.1.171, 2.1.1.172, 2.1.1.173 | tme:Tmel_0565 or bbz:BbuZS7_0211 or dsf:UWK_00711 | -
S-Adenosyl-L-methionine:tRNA (guanine-N1-)-methyltransferase | S-Adenosyl-L-methionine + tRNA guanine <=> tRNA containing N1-methylguanine + S-Adenosyl-homocysteine + H+ | cytosol | - | bbn:BbuN40_0698 | -
R02818 | L-Cysteine => L-Serine | cytosol | - | - | -
L-serine:tRNASec ligase (AMP-forming) | L-Serine + tRNA(Sec) + ATP <=> L-Seryl-tRNA(Sec) + 2 ADP + PPi + AMP | cytosol | 6.1.1.11 | bbj:BbuJD1_0226 | -
Phosphatidylserine syntase (n-C18:0) | L-Serine + CDP-1,2-dioctadecanoylglycerol <=> phosphatidylserine dioctadecanoyl + CMP + 2 H+ | cytosol | 2.7.8.8 | - | -
Phosphatidylserine decarboxylase (n-C18:0) | phosphatidylserine dioctadecanoyl + 2 H+ <=> CO2 + phosphatidylethanolamine dioctadecanoyl | cytosol | 4.1.1.65 | - | -
Phospholipase A2 (phosphatidylethanolamine, n-C18:0) (periplasm) | phosphatidylethanolamine dioctadecanoyl + H2O <=> L-2-Lysophosphatidylethanolamine + 3 H+ + ocdca | cytosol | 3.1.1.4 | - | -
Episterol Ester Hydrolase, Yeast-Specific (Extracellular) | 0.01 episterol ester, yeast-specific + H2O <=> 0.03 ocdca + 0.015 Myristic acid + 0.655 hexadecenoate + 0.01 hexacosanoate + H+ + 0.02 Palmitate + 0.01 Episterol + 0.27 octadecenoate | cytosol | - | - | -
rxn11305 | ATP + 8 NAD + 8 CoA + 8 FAD + Palmitate => 8 NADH + PPi + AMP + 8 Acetyl-CoA + 8 H+ + 8 FADH2 | cytosol | - | - | -
b-ketoacyl synthetase (n-C18:1) | 8 Malonyl-CoA + 15 NADPH + Acetyl-CoA + 22 H+ <=> octadecenoate + 7 H2O + 15 NADP + 9 CoA + 8 CO2 | cytosol | - | - | -
b-ketoacyl synthetase (n-C16:1) | 13 NADPH + Acetyl-CoA + 19 H+ + 7 Malonyl-CoA <=> 6 H2O + 13 NADP + 8 CoA + 7 CO2 + hexadecenoate | cytosol | - | - | -
fatty acid synthase (n-C16:1) | 3 NADPH + O2 + 4 H+ + Malonyl-CoA + Myristic acid <=> 3 H2O + 3 NADP + CoA + CO2 + hexadecenoate | cytosol | - | - | -
rxn45209_c | ATP + ocdca + ACP <=> PPi + AMP | cytosol | - | - | -
Phospholipase A2 (phosphatidate, n-C14:0) (periplasm) | H2O + 1,2-ditetradecanoyl-sn-glycerol 3-phosphate <=> 1-tetradecanoyl-sn-glycerol 3-phosphate + 2 H+ + Myristic acid | cytosol | 3.1.1.4 | - | -
Lysophospholipase L1 (2-acylglycerophosphotidate, n-C14:0) (periplasm) | H2O + 1-tetradecanoyl-sn-glycerol 3-phosphate <=> H+ + Glycerol-3-phosphate + Myristic acid | cytosol | 3.1.1.5 | - | -
acyl-ACP:sn-glycerol-3-phosphate 1-O-acyltransferase | Glycerol-3-phosphate + Acyl-[acyl-carrier protein] <=> 1-Acyl-sn-glycerol 3-phosphate + ACP | cytosol | 2.3.1.15 | bbu:BB_0327 | -
acyl-ACP:1-acyl-sn-glycerol-3-phosphate 2-O-acyltransferase | Acyl-[acyl-carrier protein] + 1-Acyl-sn-glycerol 3-phosphate <=> 1,2-diacyl-sn-glycerol 3-phosphate + ACP | cytosol | 2.3.1.51 | bbn:BbuN40_0037 | -
glycoprotein-phosphatidylinositol phosphatidohydrolase | H2O <=> 1,2-diacyl-sn-glycerol 3-phosphate | cytosol | 3.1.4.50 | - | -
Phosphatidylglycerol synthase (n-C18:0) | CDP-1,2-dioctadecanoylglycerol + Glycerol-3-phosphate <=> Phosphatidylglycerophosphate dioctadecanoyl + CMP | cytosol | 2.7.8.5 | - | -
phosphatidylglycerol phosphate phosphatase (n-C18:0) | H2O + Phosphatidylglycerophosphate dioctadecanoyl <=> Phosphatidylglycerol dioctadecanoyl + Phosphate + H+ | cytosol | 3.1.3.27 | - | -
Lipid composition | 0.005 Phosphatidylglycerophosphate ditetradecanoyl + 0.005 Phosphatidylglycerophosphate dihexadecanoyl + 0.005 Phosphatidylglycerol dioctadecanoyl + 0.005 Diglucosyl-1,2 dipalmitoylglycerol + 0.005 Diglucosyl-1,2 dimyristoylglycerol + 0.005 Monoglucosyl-1,2 dipalmitoylglycerol + 0.005 Monoglucosyl-1,2 dimyristoylglycerol => Lipid | cytosol | - | - | -
Phosphatidylglycerol synthase (n-C16:0) | CDP-1,2-dihexadecanoylglycerol + Glycerol-3-phosphate <=> Phosphatidylglycerophosphate dihexadecanoyl + CMP | cytosol | 2.7.8.5 | - | -
Phosphatidylglycerol synthase (n-C14:0) | Glycerol-3-phosphate + CDP-1,2-ditetradecanoylglycerol <=> CMP + Phosphatidylglycerophosphate ditetradecanoyl | cytosol | 2.7.8.5 | - | -
rxn47591_c | NAD <=> N1-(beta-D-ribosyl)adenosine 5'(P1),5''(P2)-cyclic diphosphate + Nicotinamide | cytosol | - | - | -
rxn47816_c | H2O + N1-(beta-D-ribosyl)adenosine 5'(P1),5''(P2)-cyclic diphosphate <=> Phosphoribosyl-AMP + 3 H+ | cytosol | - | - | -
2-Deoxyuridine,2-Oxoglutarate:Oxygen Oxidoreductase (2'-Hydroxylating) | Deoxyuridine + O2 + 2-Oxoglutarate => Succinate + CO2 + Uridine | cytosol | 1.14.11.3 | - | -
protoporphyrinogen oxidase (anaerobic) | 3 Fumarate + ProtoporphyrinogenIX <=> 3 Succinate + Protoporphyrin | cytosol | 1.3.3.4 | - | -
X-Pro Dipeptidyl-Peptidase | General-Protein-Substrates + H2O <=> DIPEPTIDES + Peptides | cytosol | 3.4.14.11 | - | -
RXN0-3261 | General-Protein-Substrates <=> L-Arginine + Peptides | cytosol | 3.4.11.- | - | -
rxn40643_c | 4 O2 + 2 L-Arginine + 4 H+ + 3 Reduced-flavodoxins <=> 4 H2O + 2 Citrulline + 2 NO + 3 Oxidized-flavodoxins | cytosol | 1.14.14.47 | - | -
Imidazoleglycerol-phosphate dehydratase | episterol ester, yeast-specific <=> imidazole acetol-phosphate + H2O | cytosol | - | - | -
diacylglycerol kinase (n-C14:0) | 1,2-Diacyl-sn-glycerol ditetradecanoyl + ATP <=> 1,2-ditetradecanoyl-sn-glycerol 3-phosphate + ADP | cytosol | 2.7.1.107 | - | -
CDP-Diacylglycerol pyrophostatase (n-C14:0) | CDP-1,2-ditetradecanoylglycerol + H2O <=> CMP + H+ + 1,2-ditetradecanoyl-sn-glycerol 3-phosphate | cytosol | 3.6.1.26 | - | -
RXN-2946 | L-Aspartate + Indoleacetate <=> H2O + (2S)-2-[2-(1H-indol-3-yl)acetamido]butanedioate | cytosol | - | - | -
RNA transcription | 0.5 CTP + 0.5 UTP + 2 ATP + 0.5 GTP + H2O => RNA transcription + 2 ADP + 2 Phosphate + PPi | cytosol | - | - | -
para-aminobenzoate synthetase component II | L-Glutamine + Chorismate => Pyruvate + L-Glutamate + H+ + ABEE | cytosol | - | - | -
4-Aminobenzoate Hydroxylase | NADH-P-OR-NOP + O2 + 2 H+ + ABEE <=> NAD(P)+ + H2O + CO2 + p-Aminophenol | cytosol | 1.14.13.27 | - | -
Nadh2-Dependent Aspartate Dehydrogenase | H2O + L-Aspartate + NAD(P)+ <=> NH3 + Oxaloacetate + H+ + NADH-P-OR-NOP | cytosol | 1.4.1.21 | - | -
acyl-CoA:malonyl-CoA C-acyltransferase (decarboxylating, oxoacyl- | Dihydromonacolin L => 11 NADPH + S-Adenosyl-L-methionine + Acetyl-CoA + 10 H+ + 8 Malonyl-CoA | cytosol | 2.3.1.161 | - | -
biotin-synthase--ala-L-producing | 2 S-Adenosyl-L-methionine + L-Cysteine + Dethiobiotin => L-Alanine + 2 L-Methionine + BIOT + 2 Deoxyadenosine | cytosol | - | - | -
myristoyl-UDP-glucosyltransferase (monoglucosyl) | UDP-glucose + 1,2-Diacyl-sn-glycerol ditetradecanoyl <=> UDP + Monoglucosyl-1,2 dimyristoylglycerol | cytosol | - | - | -
myristoyl-UDP-glucosyltransferase (diglucosyl) | Monoglucosyl-1,2 dimyristoylglycerol + UDP-glucose <=> Diglucosyl-1,2 dimyristoylglycerol + UDP | cytosol | - | - | -
DNA replication | dATP + 0.5 dCTP + TTP + 0.5 dGTP + 4 ATP + H2O => DNA replication + 4 ADP + 4 Phosphate + PPi | cytosol | - | - | -
ADP Glucose Pyrophosphorylase | 50 ATP + 50 Glucose-1-phosphate <=> 50 ADP + 50 PPi + Starch | cytosol | 2.7.7.27 | - | -
CDP diacylglycerol inositon 3-phosphatidyltransferase | L-Inositol + CDP-1,2-dihexadecanoylglycerol <=> 1-Phosphatidyl-myo-inositol + CMP + H+ | cytosol | - | - | -
phospholipase C | H2O + 1-Phosphatidyl-myo-inositol <=> H+ + Inositol 1-phosphate + 1,2-Diacyl-sn-glycerol dihexadecanoyl | cytosol | - | - | -
palmitoyl-UDP-glucosyltransferase (monoglucosyl) | 1,2-Diacyl-sn-glycerol dihexadecanoyl + UDP-glucose <=> UDP + Monoglucosyl-1,2 dipalmitoylglycerol | cytosol | - | - | -
palmitoyl-UDP-glucosyltransferase (diglucosyl) | Monoglucosyl-1,2 dipalmitoylglycerol + UDP-glucose <=> Diglucosyl-1,2 dipalmitoylglycerol + UDP | cytosol | - | - | -
rxn47850_c | Oxidized glutathione + H+ + Cl- + Quinol <=> 2 GSH | cytosol | - | - | -
1,4-alpha-D-Glucan:1,4-alpha-D-glucan 4-alpha-D-glycosyltransferase | 5 D-Glucose + Amylose <=> H2O + 5 Maltose | cytosol | 2.4.1.25 | - | -
Imidazole Glycerol Phosphate Synthase | Glutamine + phosphoribulosylformimino-AICAR-phosphate => H2O + L-Glutamate + H+ + imidazole acetol-phosphate + AICAR | cytosol | 2.4.2.-, 4.2.1.19 | - | -
rxn42256_c | CoA => Acetyl-CoA + Choline | cytosol | 2.3.1.6 | - | -
rxn06999 | Phosphatidylethanolamine <=> 1,2-Diacyl-sn-glycerol | cytosol | 2.7.-.- | - | -
rxn41598_c | 40 H2O + 40 ATP + N2 + 12 Reduced-ferredoxins <=> 40 ADP + 40 Phosphate + 2 NH3 + 26 H+ + 3 H2 + 12 Oxidized-ferredoxins | cytosol | 1.18.6.2 | - | -
rxn41785_c | NAD + 2 Formate + 2 Oxidized-ferredoxins <=> NADH + 2 CO2 + H+ + 2 Reduced-ferredoxins | cytosol | 1.17.1.11 | - | -